One subsystem of 168471.0 (lanl/friendlyNets), a genome-scale metabolic model of Laribacter hongkongensis: 6 reactions and 7 genes.
The model file names no subsystems; reactions are grouped by the subsystem or pathway that their identifiers have in BiGG, VMH, KEGG or MetaCyc, so a group may be only a fragment of its pathway.

- Methylisocitrate ⇌ Pyruvate + Succinate in the cytosol. (2S,3R)-3-hydroxybutane-1,2,3-tricarboxylate pyruvate-lyase (succinate-forming) (EC 4.1.3.30), encoded by WP_012697776.1.
- Propionyladenylate + CoA → AMP + H+ + Propionyl-CoA in the cytosol. Propionyladenylate:CoA propionyltransferase (EC 6.2.1.1, 6.2.1.17), encoded by WP_088860597.1.
- H2O + Oxaloacetate + Propionyl-CoA → 2-Methylcitrate + CoA + H+ in the cytosol. propanoyl-CoA:oxaloacetate C-propanoyltransferase (thioester-hydrolysing, 1-carboxyethyl-forming) (EC 2.3.3.5, 4.1.3.31), encoded by WP_012697778.1.
- Phosphate + Propionyl-CoA ⇌ Propionyl phosphate + CoA in the cytosol. propanoyl-CoA:phosphate propanoyltransferase (EC 2.3.1.-, 2.3.1.222, 2.3.1.8), encoded by WP_027824239.1.
- Propionate + ATP + CoA → ADP + Phosphate + Propionyl-CoA in the cytosol. Propanoate:CoA ligase (ADP-forming) (EC 6.2.1.13), encoded by WP_088861021.1.
- NADPH + H+ + 2-Oxopropanal ⇌ Acetol + NADP in the cytosol. aldose reductase (methylglyoxal) (EC 1.1.1.-), encoded by WP_088860975.1 or WP_238595289.1.

Subsystem: Propanoate metabolism